# Degradation of aromatic compounds - Paenibacillus sp. JNUCC32
KEGG pathway pajn01220
Organism: Paenibacillus sp. JNUCC32 (Prokaryotes > Bacteria > Bacilli > Paenibacillus)
Derived from the reference map by orthology, which does not show that the pathway is active here.
Only part of this genome's gene assignments is listed here.
Class: Pathway map

## Reactions
Catechol => 2-Hydroxymuconate semialdehyde. Catechol + Oxygen <=> 2-Hydroxymuconate semialdehyde (R00816, EC 1.13.11.2). Catalysed by catechol 2,3-dioxygenase: JNUCC32_00145.
Acetaldehyde => Acetyl-CoA. Acetaldehyde + CoA + NAD+ <=> Acetyl-CoA + NADH + H+ (R00228, EC 1.2.1.10). Catalysed by acetaldehyde dehydrogenase / alcohol dehydrogenase: adhE (JNUCC32_15045).
4-Methylcatechol => 2-Hydroxy-5-methyl-cis,cis-muconic semialdehyde. 4-Methylcatechol + Oxygen <=> 2-Hydroxy-5-methyl-cis,cis-muconic semialdehyde (R05295, EC 1.13.11.2). Catalysed by catechol 2,3-dioxygenase: JNUCC32_00145.
2,3-Dihydroxytoluene => 2-Hydroxy-6-keto-2,4-heptadienoate. 2,3-Dihydroxytoluene + Oxygen <=> 2-Hydroxy-6-keto-2,4-heptadienoate (R04089, EC 1.13.11.2). Catalysed by catechol 2,3-dioxygenase: JNUCC32_00145.
3-Vinylcatechol => 2-Hydroxy-6-oxoocta-2,4,7-trienoate. 3-Vinylcatechol + Oxygen <=> 2-Hydroxy-6-oxoocta-2,4,7-trienoate (R05404, EC 1.13.11.2). Catalysed by catechol 2,3-dioxygenase: JNUCC32_00145.
1-Hydroxymethylnaphthalene => 1-Naphthaldehyde. 1-Hydroxymethylnaphthalene + NAD+ <=> 1-Naphthaldehyde + NADH + H+ (R06917, EC 1.1.1.1). Catalysed by acetaldehyde dehydrogenase / alcohol dehydrogenase: adhE.
(2-Naphthyl)methanol => 2-Naphthaldehyde. (2-Naphthyl)methanol + NAD+ <=> 2-Naphthaldehyde + NADH + H+ (R06927, EC 1.1.1.1). Catalysed by acetaldehyde dehydrogenase / alcohol dehydrogenase: adhE.
